A KEGG organism pathway
Organism: Stenotrophomonas maltophilia D457 (Prokaryotes > Bacteria > other Gammaproteobacteria > Stenotrophomonas)
Genes are placed on KEGG's reference pathway by orthology. The organism may not use every step.

Reaction sequence 1:
1. UDP => dUDP. dUDP + Thioredoxin disulfide + H2O <=> Thioredoxin + UDP (R02018, EC 1.17.4.1). Catalysed by ribonucleoside-diphosphate reductase alpha chain: nrdE (SMD_2487), RRM1 (SMD_0215); ribonucleoside-diphosphate reductase beta chain: nrdF (SMD_2486), RRM2 (SMD_0216).
2. dUDP <=> dUTP. ATP + dUDP <=> ADP + dUTP (R02331, EC 2.7.4.6). Catalysed by nucleoside-diphosphate kinase: ndk (SMD_1849).
3. dUTP => dUMP. dUTP + H2O <=> dUMP + Diphosphate (R02100, EC 3.6.1.23). Catalysed by dUTP diphosphatase: dut (SMD_0322).
4. dUMP => dTMP. dUMP + 5,10-Methylenetetrahydrofolate <=> Dihydrofolate + dTMP (R02101, EC 2.1.1.45). Catalysed by thymidylate synthase: thyA (SMD_0694).
5. dTMP => dTDP. ATP + dTMP <=> ADP + dTDP (R02094, EC 2.7.4.9). Catalysed by dTMP kinase: tmk (SMD_0984).
6. dTDP <=> dTTP. ATP + dTDP <=> ADP + dTTP (R02093, EC 2.7.4.6). Catalysed by nucleoside-diphosphate kinase: ndk.

Reaction sequence 2:
1. UMP <=> UDP. ATP + UMP <=> ADP + UDP (R00158, EC 2.7.4.22). Catalysed by uridylate kinase: pyrH (SMD_1335).
2. UDP <=> UTP. ATP + UDP <=> ADP + UTP (R00156, EC 2.7.4.6). Catalysed by nucleoside-diphosphate kinase: ndk.
3. UTP => CTP. ATP + UTP + Ammonia <=> ADP + Orthophosphate + CTP (R00571, EC 6.3.4.2). Catalysed by CTP synthase: pyrG (SMD_1651). Alternatively: ATP + UTP + L-Glutamine + H2O <=> ADP + Orthophosphate + CTP + L-Glutamate (R00573, EC 6.3.4.2). Catalysed by CTP synthase: pyrG.
4. CTP <=> CDP. ATP + CDP <=> ADP + CTP (R00570, EC 2.7.4.6). Catalysed by nucleoside-diphosphate kinase: ndk.

Reaction sequence 3:
1. ADP => dADP. dADP + Thioredoxin disulfide + H2O <=> Thioredoxin + ADP (R02017, EC 1.17.4.1). Catalysed by ribonucleoside-diphosphate reductase alpha chain: nrdE, RRM1; ribonucleoside-diphosphate reductase beta chain: nrdF, RRM2.
2. dADP => dATP. ATP + dADP <=> ADP + dATP (R01137, EC 2.7.4.6). Catalysed by nucleoside-diphosphate kinase: ndk.
3. New starting compound: GDP => dGDP. dGDP + Thioredoxin disulfide + H2O <=> GDP + Thioredoxin (R02019, EC 1.17.4.1). Catalysed by ribonucleoside-diphosphate reductase alpha chain: nrdE, RRM1; ribonucleoside-diphosphate reductase beta chain: nrdF, RRM2.
4. dGDP => dGTP. ATP + dGDP <=> ADP + dGTP (R01857, EC 2.7.4.6). Catalysed by nucleoside-diphosphate kinase: ndk.
5. New starting compound: CDP => dCDP. dCDP + Thioredoxin disulfide + H2O <=> Thioredoxin + CDP (R02024, EC 1.17.4.1). Catalysed by ribonucleoside-diphosphate reductase alpha chain: nrdE, RRM1; ribonucleoside-diphosphate reductase beta chain: nrdF, RRM2.
6. dCDP <=> dCTP. ATP + dCDP <=> ADP + dCTP (R02326, EC 2.7.4.6). Catalysed by nucleoside-diphosphate kinase: ndk.
7. New starting compound: UDP => dUDP. Reaction R02018 (nrdE, RRM1, nrdF, RRM2), as in step 1 of reaction sequence 1.
8. dUDP <=> dUTP. Reaction R02331 (ndk), as in step 2 of reaction sequence 1.

Reaction sequence 4:
1. L-Glutamine => Carbamoyl phosphate. 2 ATP + L-Glutamine + HCO3- + H2O <=> 2 ADP + Orthophosphate + L-Glutamate + Carbamoyl phosphate (R00575, EC 6.3.5.5). Catalysed by carbamoyl-phosphate synthase large subunit: carB (SMD_2000); carbamoyl-phosphate synthase small subunit: carA (SMD_1999).
2. Carbamoyl phosphate => N-Carbamoyl-L-aspartate. Carbamoyl phosphate + L-Aspartate <=> Orthophosphate + N-Carbamoyl-L-aspartate (R01397, EC 2.1.3.2). Catalysed by aspartate carbamoyltransferase catalytic subunit: pyrB (SMD_1023).
3. N-Carbamoyl-L-aspartate <=> (S)-Dihydroorotate. (S)-Dihydroorotate + H2O <=> N-Carbamoyl-L-aspartate (R01993, EC 3.5.2.3). Catalysed by dihydroorotase: pyrC (SMD_2882).
4. (S)-Dihydroorotate <=> Orotate. (S)-Dihydroorotate + Quinone <=> Orotate + Hydroquinone (R01868, EC 1.3.5.2). Catalysed by dihydroorotate dehydrogenase: pyrD (SMD_1915).
5. Orotate + 5-Phospho-alpha-D-ribose 1-diphosphate <=> Orotidine 5'-phosphate. Orotidine 5'-phosphate + Diphosphate <=> Orotate + 5-Phospho-alpha-D-ribose 1-diphosphate (R01870, EC 2.4.2.10). Catalysed by orotate phosphoribosyltransferase: pyrE (SMD_0330).
6. Orotidine 5'-phosphate => UMP. Orotidine 5'-phosphate <=> UMP + CO2 (R00965, EC 4.1.1.23). Catalysed by orotidine-5'-phosphate decarboxylase: pyrF (SMD_0054).

Further reactions:
3-Oxopropanoate => 3-Hydroxypropanoate. 3-Hydroxypropanoate + NADP+ <=> 3-Oxopropanoate + NADPH + H+ (R09289, EC 1.1.1.-). Catalysed by 3-hydroxypropanoate dehydrogenase: SMD_0406.
Uracil => UMP. UMP + Diphosphate <=> Uracil + 5-Phospho-alpha-D-ribose 1-diphosphate (R00966, EC 2.4.2.9). Catalysed by uracil phosphoribosyltransferase: upp (SMD_1755).
UMP => Uridine. UMP + H2O <=> Uridine + Orthophosphate (R00963, EC 3.1.3.5). Catalysed by 5'-nucleotidase: SMD_2743, SMD_1870; 5'/3'-nucleotidase: surE (SMD_1661).
UMP => Uracil. UMP + H2O <=> Uracil + D-Ribose 5-phosphate (R12955, EC 3.2.2.10). Catalysed by pyrimidine/purine-5'-nucleotide nucleosidase: SMD_1446.
dUMP => dUDP. ATP + dUMP <=> ADP + dUDP (R02098, EC 2.7.4.9). Catalysed by dTMP kinase: tmk.
dUMP => Deoxyuridine. dUMP + H2O <=> Deoxyuridine + Orthophosphate (R02102, EC 3.1.3.5). Catalysed by 5'-nucleotidase: SMD_2743, SMD_1870; 5'/3'-nucleotidase: surE.
Deoxyuridine => dUMP. ATP + Deoxyuridine <=> ADP + dUMP (R02099, EC 2.7.1.21). Catalysed by thymidine kinase: tdk (SMD_0043).
dTMP => Thymidine. dTMP + H2O <=> Thymidine + Orthophosphate (R01569, EC 3.1.3.5). Catalysed by 5'-nucleotidase: SMD_2743, SMD_1870; 5'/3'-nucleotidase: surE.
Thymidine => dTMP. ATP + Thymidine <=> ADP + dTMP (R01567, EC 2.7.1.21). Catalysed by thymidine kinase: tdk.
dTMP => Thymine. dTMP + H2O <=> Thymine + 2-Deoxy-D-ribose 1-phosphate (R12956, EC 3.2.2.10). Catalysed by pyrimidine/purine-5'-nucleotide nucleosidase: SMD_1446.
dTTP => dTMP. dTTP + H2O <=> dTMP + Diphosphate (R11323, EC 3.6.1.9, 3.6.1.-). Catalysed by nucleoside triphosphate diphosphatase: SMD_3228; nucleoside triphosphate pyrophosphatase: maf (SMD_3055).
UTP => UMP. UTP + H2O <=> UMP + Diphosphate (R00662, EC 3.6.1.9, 3.6.1.-). Catalysed by nucleoside triphosphate diphosphatase: SMD_3228; nucleoside triphosphate pyrophosphatase: maf; UTP pyrophosphatase: SMD_3100.
CTP => CMP. CTP + H2O <=> CMP + Diphosphate (R00515, EC 3.6.1.9, 3.6.1.-). Catalysed by nucleoside triphosphate diphosphatase: SMD_3228; nucleoside triphosphate pyrophosphatase: maf.
CMP => Cytosine. CMP + H2O <=> Cytosine + D-Ribose 5-phosphate (R00510, EC 3.2.2.10). Catalysed by pyrimidine/purine-5'-nucleotide nucleosidase: SMD_1446.
Cytosine => Uracil. Cytosine + H2O <=> Uracil + Ammonia (R00974, EC 3.5.4.1). Catalysed by cytosine/creatinine deaminase: codA (SMD_3652).
CMP => Cytidine. CMP + H2O <=> Cytidine + Orthophosphate (R00511, EC 3.1.3.5). Catalysed by 5'-nucleotidase: SMD_2743, SMD_1870; 5'/3'-nucleotidase: surE.
CMP <=> CDP. ATP + CMP <=> ADP + CDP (R00512, EC 2.7.4.25). Catalysed by CMP/dCMP kinase: cmk (SMD_1838).
dCMP => Deoxycytidine. dCMP + H2O <=> Deoxycytidine + Orthophosphate (R01664, EC 3.1.3.5). Catalysed by 5'-nucleotidase: SMD_2743, SMD_1870; 5'/3'-nucleotidase: surE.
dCMP <=> dCDP. ATP + dCMP <=> ADP + dCDP (R01665, EC 2.7.4.25). Catalysed by CMP/dCMP kinase: cmk.
2'-Deoxy-5-hydroxymethylcytidine-5'-diphosphate => 2'-Deoxy-5-hydroxymethylcytidine-5'-triphosphate. 2'-Deoxy-5-hydroxymethylcytidine-5'-diphosphate + ATP <=> 2'-Deoxy-5-hydroxymethylcytidine-5'-triphosphate + ADP (R00139, EC 2.7.4.6). Catalysed by nucleoside-diphosphate kinase: ndk.
dCTP => dUTP. dCTP + H2O <=> dUTP + Ammonia (R02325, EC 3.5.4.13). Catalysed by dCTP deaminase: dcd (SMD_3025).
5-Methylcytosine => Thymine. 5-Methylcytosine + H2O <=> Thymine + Ammonia (R01411, EC 3.5.4.1). Catalysed by cytosine/creatinine deaminase: codA.
3'-UMP => Uridine. 3'-UMP + H2O <=> Uridine + Orthophosphate (R01877, EC 3.1.3.6). Catalysed by 5'/3'-nucleotidase: surE.
3'-CMP => Cytidine. 3'-CMP + H2O <=> Cytidine + Orthophosphate (R02370, EC 3.1.3.6). Catalysed by 5'/3'-nucleotidase: surE.

The pathway described above: Pyrimidine metabolism - Stenotrophomonas maltophilia D457
KEGG pathway smz00240
Class: Metabolism > Nucleotide metabolism

Modules complete in this genome:
Pyrimidine ribonucleotide biosynthesis, UMP => UDP/UTP,CDP/CTP (M00052)
Deoxyribonucleotide biosynthesis, ADP/GDP/CDP/UDP => dATP/dGTP/dCTP/dUTP (M00053)
Pyrimidine deoxyribonucleotide biosynthesis, UDP => dTTP (M00938)
